One subsystem of GCF_964063395.1_Pediococcus_parvulus_F2-sp2-RGJ_protein_gapfilled_noO2_appliedMedium (Shinzen31/models_gapfilled), a genome-scale metabolic model of an organism or community that the file does not name: 12 reactions and 7 genes.
The model file names no subsystems; reactions are grouped by the subsystem or pathway that their identifiers have in BiGG, VMH, KEGG or MetaCyc, so a group may be only a fragment of its pathway.

1. 2-amino-4-hydroxy-6-(D-erythro-1,2,3-trihydroxypropyl)-7,8-dihydropteridine glycolaldehyde-lyase, EC 4.1.2.25
   Dihydroneopterin <-> Glycolaldehyde + 6-hydroxymethyl dihydropterin  (cytosol)
   Genes: WP_084254361.1

2. 2-amino-4-hydroxy-6-hydroxymethyl-7,8-dihydropteridine:4-aminobenzoate 2-amino-4-hydroxydihydropteridine-6-methenyltransferase, EC 2.5.1.15
   ABEE + 6-hydroxymethyl dihydropterin <-> Dihydropteroate + H2O  (cytosol)
   Genes: WP_367369727.1 or WP_057785009.1

3. 7,8-dihydropteroate:L-glutamate ligase (ADP-forming), EC 6.3.2.12, 6.3.2.17
   ATP + L-Glutamate + Dihydropteroate -> ADP + Phosphate + H+ + Dihydrofolate  (cytosol)
   Genes: (WP_260274700.1 or WP_260266835.1) and (WP_260274700.1 or WP_260266835.1)

4. ATP:2-amino-4-hydroxy-6-hydroxymethyl-7,8-dihydropteridine 6'-pyrophosphotransferase, EC 2.7.6.3
   ATP + 6-hydroxymethyl dihydropterin -> 2-Amino-4-hydroxy-6-hydroxymethyl-7-8-dihydropteridinediphosphate + AMP + H+  (cytosol)
   Genes: WP_057785009.1

5. 2-amino-4-hydroxy-6-hydroxymethyl-7,8-dihydropteridine-diphosphate:4-aminobenzoate 2-amino-4-hydroxydihydropteridine-6-methenyltransferase, EC 2.5.1.15
   ABEE + 2-Amino-4-hydroxy-6-hydroxymethyl-7-8-dihydropteridinediphosphate -> PPi + H+ + Dihydropteroate  (cytosol)
   Genes: WP_367369727.1 or WP_057785009.1

6. Tetrahydrofolyl-[Glu](n):L-glutamate gamma-ligase (ADP-forming), EC 6.3.2.17
   ATP + L-Glutamate <-> ADP + Phosphate + THF-L-glutamate  (cytosol)
   Rhea 10583; MetaNetX MNXR108754

7. tetrahydropteroyl-poly-gamma-glutamate gamma-glutamylhydrolase, EC 3.4.19.9
   THF-L-glutamate <-> Tetrahydrofolate + Poly-L-glutamate  (cytosol)
   Rhea 56787; MetaNetX MNXR139264, MNXR142213

8. Tetrahydrofolate:L-glutamate gamma-ligase (ADP-forming), EC 6.3.2.17
   ATP + L-Glutamate + Tetrahydrofolate -> ADP + Phosphate + H+ + THF-L-glutamate  (cytosol)
   Genes: WP_260274700.1 or WP_260266835.1

9. GTP 8,9-hydrolase, EC 3.5.4.16
   H2O + GTP -> Formamidopyrimidine nucleoside triphosphate  (cytosol)
   Genes: WP_057785008.1

10. formamidopyrimidine nucleoside triphosphate amidohydrolase, EC 3.5.4.16
   Formamidopyrimidine nucleoside triphosphate + H2O <-> Formate + 2,5-Diaminopyrimidine nucleoside triphosphate + H+  (cytosol)
   Genes: WP_057785008.1

11. 2,5-Diaminopyrimidine nucleoside triphosphate mutase, EC 3.5.4.16
   2,5-Diaminopyrimidine nucleoside triphosphate <-> 2,5-Diamino-6-(5'-triphosphoryl-3',4'-trihydroxy-2'-oxopentyl)- amino-4-oxopyrimidine  (cytosol)
   Genes: WP_057785008.1

12. 2-Amino-4-hydroxy-6-(erythro-1,2,3-trihydroxypropyl) dihydropteridine triphosphate hydrolase, EC 3.5.4.16
   2,5-Diamino-6-(5'-triphosphoryl-3',4'-trihydroxy-2'-oxopentyl)- amino-4-oxopyrimidine -> 7,8-Dihydroneopterin 3'-triphosphate + H2O  (cytosol)
   Genes: WP_057782257.1 or WP_057785008.1

Subsystem: Folate biosynthesis